Pathway: Metabolic pathways - Halotalea alkalilenta (part 5 of 9)
KEGG pathway haa01100
Organism: Halotalea alkalilenta (Prokaryotes > Bacteria > other Gammaproteobacteria > Halotalea)
Genes are placed on KEGG's reference pathway by orthology. The organism may not use every step.
Only part of this genome's gene assignments is listed here.

Arginine succinyltransferase pathway, arginine => glutamate (module M00879, partly present):
3) N2-Succinyl-L-ornithine <=> N-Succinyl-L-glutamate 5-semialdehyde. Reaction R04217.
4) N-Succinyl-L-glutamate 5-semialdehyde <=> N-Succinyl-L-glutamate. N-Succinyl-L-glutamate 5-semialdehyde + NAD+ + H2O <=> N-Succinyl-L-glutamate + NADH + H+ (R05049, EC 1.2.1.71). Catalysed by succinylglutamic semialdehyde dehydrogenase: astD (A5892_17495).
5) N-Succinyl-L-glutamate <=> L-Glutamate. N-Succinyl-L-glutamate + H2O <=> L-Glutamate + Succinate (R00411, EC 3.5.1.96). Catalysed by succinylglutamate desuccinylase: A5892_06000.

Betaine degradation, bacteria, betaine => pyruvate (module M00975, partly present):
1) Betaine <=> N,N-Dimethylglycine. Betaine + NADH + H+ + Oxygen <=> N,N-Dimethylglycine + NAD+ + Formaldehyde + H2O (R13016, EC 1.14.13.251). Catalysed by glycine betaine monooxygenase A: A5892_08105; glycine betaine monooxygenase B: A5892_08110.
2) N,N-Dimethylglycine <=> Sarcosine. Reaction R01564 or R01565 or R13028.
3) Sarcosine <=> Glycine. Sarcosine + H2O + Oxygen <=> Glycine + Formaldehyde + Hydrogen peroxide (R00610, EC 1.5.3.1). Catalysed by sarcosine oxidase: A5892_01555, A5892_09805.
4) Glycine <=> L-Serine. 5,10-Methylenetetrahydrofolate + Glycine + H2O <=> Tetrahydrofolate + L-Serine (R00945, EC 2.1.2.1). Catalysed by glycine hydroxymethyltransferase: glyA (A5892_16895).
5) L-Serine <=> Pyruvate. L-Serine <=> Pyruvate + Ammonia (R00220, EC 4.3.1.17, 4.3.1.19). Catalysed by L-serine dehydratase: A5892_14530; threonine dehydratase: A5892_03365.

Hydroxyproline degradation, trans-4-hydroxy-L-proline => 2-oxoglutarate (module M00948, partly present):
1) Hydroxyproline <=> cis-4-Hydroxy-D-proline (R03296, EC 5.1.1.8). Catalysed by 4-hydroxyproline epimerase: A5892_04255.
2) cis-4-Hydroxy-D-proline <=> 1-Pyrroline-4-hydroxy-2-carboxylate. cis-4-Hydroxy-D-proline + Acceptor <=> 1-Pyrroline-4-hydroxy-2-carboxylate + Reduced acceptor (R11428, EC 1.5.99.-). Catalysed by D-hydroxyproline dehydrogenase subunit beta: A5892_04250.
3) 1-Pyrroline-4-hydroxy-2-carboxylate <=> 2,5-Dioxopentanoate. 1-Pyrroline-4-hydroxy-2-carboxylate + H2O <=> 2,5-Dioxopentanoate + Ammonia (R02280, EC 3.5.4.22). Catalysed by 1-pyrroline-4-hydroxy-2-carboxylate deaminase: A5892_04230.
4) 2,5-Dioxopentanoate <=> 2-Oxoglutarate. 2,5-Dioxopentanoate + NADP+ + H2O <=> 2-Oxoglutarate + NADPH + H+ (R00264, EC 1.2.1.26, 1.2.1.3). Catalysed by aldehyde dehydrogenase (NAD+): A5892_01990, A5892_04860, A5892_18290; 2,5-dioxopentanoate dehydrogenase: A5892_03105.

Phenylalanine biosynthesis, chorismate => phenylpyruvate => phenylalanine (module M00024, partly present):
1) Chorismate <=> Prephenate (R01715, EC 5.4.99.5). Catalysed by chorismate mutase: A5892_18275; chorismate mutase / prephenate dehydratase: A5892_08870.
2) Prephenate <=> Phenylpyruvate. Prephenate <=> Phenylpyruvate + H2O + CO2 (R01373, EC 4.2.1.51, 4.2.1.91). Catalysed by cyclohexadienyl dehydratase: A5892_18630; chorismate mutase / prephenate dehydratase: A5892_08870.
3) Phenylpyruvate <=> L-Phenylalanine. L-Phenylalanine + 2-Oxoglutarate <=> Phenylpyruvate + L-Glutamate (R00694, EC 2.6.1.1, 2.6.1.9). Catalysed by aspartate aminotransferase: A5892_04375, A5892_07805, A5892_12400, A5892_16455; aspartate aminotransferase: A5892_10300; histidinol-phosphate aminotransferase: A5892_00465, A5892_03860, A5892_19270.

GABA (gamma-Aminobutyrate) shunt (module M00027, partly present):
1) L-Glutamate <=> 4-Aminobutanoate. Reaction R00261.
2) 4-Aminobutanoate <=> Succinate semialdehyde. 4-Aminobutanoate + 2-Oxoglutarate <=> Succinate semialdehyde + L-Glutamate (R01648, EC 2.6.1.19). Catalysed by 4-aminobutyrate aminotransferase: A5892_02960, A5892_12500; 4-aminobutyrate aminotransferase / (S)-3-amino-2-methylpropionate transaminase / 5-aminovalerate transaminase: A5892_04800.
3) Succinate semialdehyde <=> Succinate. Succinate semialdehyde + NAD+ + H2O <=> Succinate + NADH + H+ (R00713, EC 1.2.1.16, 1.2.1.24). Catalysed by succinate-semialdehyde dehydrogenase / glutarate-semialdehyde dehydrogenase: gabD (A5892_04820), A5892_10465, gabD (A5892_10620), A5892_15525, A5892_18535; succinate-semialdehyde dehydrogenase: A5892_02955. Alternatively: Succinate semialdehyde + NADP+ + H2O <=> Succinate + NADPH + H+ (R00714, EC 1.2.1.16, 1.2.1.79). Catalysed by succinate-semialdehyde dehydrogenase / glutarate-semialdehyde dehydrogenase: gabD, A5892_10465, A5892_15525, A5892_18535; succinate-semialdehyde dehydrogenase: A5892_02955.

Glucuronate degradation, glucuronate => pyruvate + glyceraldehyde-3P (module M00061, partly present):
1) D-Glucuronate <=> D-Fructuronate. Reaction R01482.
2) D-Fructuronate <=> D-Mannonate. D-Mannonate + NAD+ <=> D-Fructuronate + NADH + H+ (R02454, EC 1.1.1.57). Catalysed by fructuronate reductase: A5892_03035, A5892_05715.
3) D-Mannonate <=> 2-Dehydro-3-deoxy-D-gluconate. D-Mannonate <=> 2-Dehydro-3-deoxy-D-gluconate + H2O (R05606, EC 4.2.1.8). Catalysed by mannonate dehydratase: A5892_05720; mannonate dehydratase: A5892_05690.
4) 2-Dehydro-3-deoxy-D-gluconate <=> 2-Dehydro-3-deoxy-6-phospho-D-gluconate. Reaction R01541.
5) 2-Dehydro-3-deoxy-6-phospho-D-gluconate <=> Pyruvate + D-Glyceraldehyde 3-phosphate. Reaction R05605 (A5892_04625), as in step 4 of module M00008.

C1-unit interconversion, prokaryotes (module M00140, partly present):
1) Tetrahydrofolate <=> 5,10-Methylenetetrahydrofolate. Reaction R00945 (glyA), as in step 4 of module M00975.
2) 5,10-Methylenetetrahydrofolate <=> 5,10-Methenyltetrahydrofolate. 5,10-Methylenetetrahydrofolate + NADP+ <=> 5,10-Methenyltetrahydrofolate + NADPH (R01220, EC 1.5.1.5). Catalysed by methylenetetrahydrofolate dehydrogenase (NADP+) / methenyltetrahydrofolate cyclohydrolase: A5892_09720.
3) 5,10-Methenyltetrahydrofolate <=> 10-Formyltetrahydrofolate. 5,10-Methenyltetrahydrofolate + H2O <=> 10-Formyltetrahydrofolate + H+ (R01655, EC 3.5.4.9). Catalysed by methylenetetrahydrofolate dehydrogenase (NADP+) / methenyltetrahydrofolate cyclohydrolase: A5892_09720.
4) 10-Formyltetrahydrofolate <=> Tetrahydrofolate. Reaction R00943.

Pantothenate biosynthesis, valine/L-aspartate => pantothenate (module M00119, partly present):
1) L-Valine <=> 3-Methyl-2-oxobutanoic acid. Reaction R01214 (A5892_05630), as in step 5 of module M00019.
2) 3-Methyl-2-oxobutanoic acid <=> 2-Dehydropantoate. 5,10-Methylenetetrahydrofolate + 3-Methyl-2-oxobutanoic acid + H2O <=> Tetrahydrofolate + 2-Dehydropantoate (R01226, EC 2.1.2.11). Catalysed by 3-methyl-2-oxobutanoate hydroxymethyltransferase: panB (A5892_00090).
3) 2-Dehydropantoate <=> (R)-Pantoate. Reaction R02472.
4) New starting compound: L-Aspartate <=> beta-Alanine. Reaction R00489.
5) (R)-Pantoate + beta-Alanine <=> Pantothenate. ATP + (R)-Pantoate + beta-Alanine <=> AMP + Diphosphate + Pantothenate (R02473, EC 6.3.2.1). Catalysed by pantoate--beta-alanine ligase: A5892_00095.

C4-dicarboxylic acid cycle, phosphoenolpyruvate carboxykinase type (module M00170, partly present):
1) Phosphoenolpyruvate <=> Oxaloacetate. Reaction R00345 (A5892_11380), as in step 3 of module M00173.
2) Oxaloacetate <=> L-Aspartate. L-Aspartate + 2-Oxoglutarate <=> Oxaloacetate + L-Glutamate (R00355, EC 2.6.1.1). Catalysed by aspartate aminotransferase: A5892_04375, A5892_07805, A5892_12400, A5892_16455; aspartate aminotransferase: A5892_10300.
3) L-Aspartate <=> Oxaloacetate. Reaction R00355 (A5892_04375, A5892_07805, A5892_12400, A5892_16455, A5892_10300), as in step 2 of module M00170.
4) Oxaloacetate <=> Phosphoenolpyruvate. ATP + Oxaloacetate <=> ADP + Phosphoenolpyruvate + CO2 (R00341, EC 4.1.1.49). Catalysed by phosphoenolpyruvate carboxykinase (ATP): A5892_16690.

Assimilatory sulfate reduction, sulfate => H2S (module M00176, partly present):
1) Sulfate <=> Adenylyl sulfate. ATP + Sulfate <=> Diphosphate + Adenylyl sulfate (R00529, EC 2.7.7.4). Catalysed by sulfate adenylyltransferase subunit 1: A5892_07410; sulfate adenylyltransferase subunit 2: A5892_07405.
2) Adenylyl sulfate <=> 3'-Phosphoadenylyl sulfate. Reaction R00509.
3) 3'-Phosphoadenylyl sulfate <=> Sulfite. Thioredoxin + 3'-Phosphoadenylyl sulfate <=> Thioredoxin disulfide + Sulfite + Adenosine 3',5'-bisphosphate (R02021, EC 1.8.4.8). Catalysed by phosphoadenosine phosphosulfate reductase: A5892_14525.
4) Sulfite <=> Hydrogen sulfide. Hydrogen sulfide + 3 NADP+ + 3 H2O <=> Sulfite + 3 NADPH + 3 H+ (R00858, EC 1.8.1.2). Catalysed by sulfite reductase (NADPH) flavoprotein alpha-component: A5892_09960; sulfite reductase (NADPH) hemoprotein beta-component: A5892_09955.

Isoleucine biosynthesis, pyruvate => 2-oxobutanoate (module M00535, partly present):
1) Pyruvate <=> (R)-2-Methylmalate. Reaction R07399.
2) (R)-2-Methylmalate <=> 2-Methylmaleate. (R)-2-Methylmalate <=> 2-Methylmaleate + H2O (R03896, EC 4.2.1.35). Catalysed by 3-isopropylmalate/(R)-2-methylmalate dehydratase large subunit: A5892_10230; 3-isopropylmalate/(R)-2-methylmalate dehydratase small subunit: A5892_10235.
3) 2-Methylmaleate <=> D-erythro-3-Methylmalate. 2-Methylmaleate + H2O <=> D-erythro-3-Methylmalate (R03898, EC 4.2.1.35). Catalysed by 3-isopropylmalate/(R)-2-methylmalate dehydratase large subunit: A5892_10230; 3-isopropylmalate/(R)-2-methylmalate dehydratase small subunit: A5892_10235.
4) D-erythro-3-Methylmalate <=> 2-Oxobutanoate. 2-Oxobutanoate + CO2 + NADH + H+ <=> D-erythro-3-Methylmalate + NAD+ (R00994, EC 1.1.1.85). Catalysed by 3-isopropylmalate dehydrogenase: A5892_10240, A5892_13115.

Cysteine biosynthesis, methionine => cysteine (module M00609, partly present):
1) L-Methionine <=> S-Adenosyl-L-methionine. Reaction R00177 (A5892_00715), as in step 1 of module M00034.
2) S-Adenosyl-L-methionine <=> S-Adenosyl-L-homocysteine. Reaction R10404.
3) S-Adenosyl-L-homocysteine <=> S-Ribosyl-L-homocysteine. S-Adenosyl-L-homocysteine + H2O <=> S-Ribosyl-L-homocysteine + Adenine (R00194, EC 3.2.2.9). Catalysed by adenosylhomocysteine nucleosidase: A5892_00605, A5892_09710.
4) S-Ribosyl-L-homocysteine <=> L-Homocysteine. S-Ribosyl-L-homocysteine <=> (S)-4,5-Dihydroxypentane-2,3-dione + L-Homocysteine (R01291, EC 4.4.1.21). Catalysed by S-ribosylhomocysteine lyase: A5892_09715.
5) L-Homocysteine <=> L-Cystathionine. Reaction R10305.
6) L-Cystathionine <=> L-Cysteine. Reaction R01001.

Thiamine salvage pathway, HMP/HET => TMP (module M00899, partly present):
1) 5-(2-Hydroxyethyl)-4-methylthiazole <=> 4-Methyl-5-(2-phosphooxyethyl)thiazole. Reaction R04448.
2) New starting compound: 4-Amino-5-hydroxymethyl-2-methylpyrimidine <=> 4-Amino-2-methyl-5-(phosphooxymethyl)pyrimidine. ATP + 4-Amino-5-hydroxymethyl-2-methylpyrimidine <=> ADP + 4-Amino-2-methyl-5-(phosphooxymethyl)pyrimidine (R03471, EC 2.7.1.49). Catalysed by hydroxymethylpyrimidine/phosphomethylpyrimidine kinase: A5892_02185, A5892_03970.
3) 4-Amino-2-methyl-5-(phosphooxymethyl)pyrimidine <=> 4-Amino-5-hydroxymethyl-2-methylpyrimidine diphosphate. Reaction R04509 (A5892_02185, A5892_03970), as in step 7 of module M00127.
4) 4-Amino-5-hydroxymethyl-2-methylpyrimidine diphosphate + 4-Methyl-5-(2-phosphooxyethyl)thiazole <=> Thiamin monophosphate. 4-Amino-5-hydroxymethyl-2-methylpyrimidine diphosphate + 4-Methyl-5-(2-phosphooxyethyl)thiazole <=> Diphosphate + Thiamin monophosphate (R03223, EC 2.5.1.3). Catalysed by thiamine-phosphate pyrophosphorylase: A5892_02190.

GABA biosynthesis, prokaryotes, putrescine => GABA (module M00136, partly present):
1) Putrescine <=> gamma-L-Glutamylputrescine. ATP + L-Glutamate + Putrescine <=> ADP + Orthophosphate + gamma-L-Glutamylputrescine (R07414, EC 6.3.1.11). Catalysed by gamma-glutamylputrescine synthase: A5892_00915.
2) gamma-L-Glutamylputrescine <=> gamma-Glutamyl-gamma-aminobutyraldehyde. Reaction R07415.
3) gamma-Glutamyl-gamma-aminobutyraldehyde <=> 4-(L-gamma-Glutamylamino)butanoate. Reaction R07417 or R07418.
4) 4-(L-gamma-Glutamylamino)butanoate <=> 4-Aminobutanoate. 4-(L-gamma-Glutamylamino)butanoate + H2O <=> 4-Aminobutanoate + L-Glutamate (R07419, EC 3.5.1.94). Catalysed by gamma-glutamyl-gamma-aminobutyrate hydrolase: A5892_03645.

Galactose degradation, Leloir pathway, galactose => alpha-D-glucose-1P (module M00632, partly present):
1) D-Galactose <=> alpha-D-Galactose (R10619, EC 5.1.3.3). Catalysed by aldose 1-epimerase: A5892_01035.
2) alpha-D-Galactose <=> alpha-D-Galactose 1-phosphate. Reaction R01092.
3) alpha-D-Galactose 1-phosphate + UDP-glucose <=> UDP-alpha-D-galactose + D-Glucose 1-phosphate. Reaction R00955.
4) UDP-alpha-D-galactose <=> UDP-glucose. UDP-glucose <=> UDP-alpha-D-galactose (R00291, EC 5.1.3.2). Catalysed by UDP-glucose 4-epimerase: A5892_10180.

Lipoic acid biosynthesis, plants and bacteria, octanoyl-ACP => dihydrolipoyl-E2/H (module M00881, partly present):
1) Octanoyl-[acp] <=> [Lipoyl-carrier protein E2]-N6-octanoyl-L-lysine. Reaction R12427.
2) [Lipoyl-carrier protein E2]-N6-octanoyl-L-lysine <=> Enzyme N6-(dihydrolipoyl)lysine. [Lipoyl-carrier protein E2]-N6-octanoyl-L-lysine + [Fe-S] cluster scaffold protein carrying a [4Fe-4S]2+ cluster + 2 S-Adenosyl-L-methionine + 2 Reduced [2Fe-2S] ferredoxin + 8 H+ <=> Enzyme N6-(dihydrolipoyl)lysine + [Fe-S] cluster scaffold protein + 2 Hydrogen sulfide + 4 Fe2+ + 2 L-Methionine + 2 5'-Deoxyadenosine + 2 Oxidized [2Fe-2S] ferredoxin (R12423, EC 2.8.1.8). Catalysed by lipoyl synthase: A5892_10745.
3) From the substrate of step 1: Octanoyl-[acp] <=> [Glycine cleavage system H]-N6-octanoyl-L-lysine. Reaction R12428.
4) [Glycine cleavage system H]-N6-octanoyl-L-lysine <=> Dihydrolipoylprotein. [Glycine cleavage system H]-N6-octanoyl-L-lysine + [Fe-S] cluster scaffold protein carrying a [4Fe-4S]2+ cluster + 2 S-Adenosyl-L-methionine + 2 Reduced [2Fe-2S] ferredoxin + 8 H+ <=> Dihydrolipoylprotein + [Fe-S] cluster scaffold protein + 2 Hydrogen sulfide + 4 Fe2+ + 2 L-Methionine + 2 5'-Deoxyadenosine + 2 Oxidized [2Fe-2S] ferredoxin (R12424, EC 2.8.1.8). Catalysed by lipoyl synthase: A5892_10745.

GDP-DDmanHep biosynthesis, sedoheptulose-7P => GDP-DDmanHep (module M01028, partly present):
1) Sedoheptulose 7-phosphate <=> D-glycero-alpha-D-manno-Heptose 7-phosphate (R09769, EC 5.3.1.28). Catalysed by D-sedoheptulose 7-phosphate isomerase: A5892_08690.
2) D-glycero-alpha-D-manno-Heptose 7-phosphate <=> D-glycero-alpha-D-manno-Heptose 1,7-bisphosphate. Reaction R09770.
3) D-glycero-alpha-D-manno-Heptose 1,7-bisphosphate <=> D-glycero-alpha-D-manno-Heptose 1-phosphate. D-glycero-alpha-D-manno-Heptose 1,7-bisphosphate + H2O <=> D-glycero-alpha-D-manno-Heptose 1-phosphate + Orthophosphate (R09771, EC 3.1.3.83). Catalysed by D-glycero-D-manno-heptose 1,7-bisphosphate phosphatase: A5892_03255.
4) D-glycero-alpha-D-manno-Heptose 1-phosphate <=> GDP-D-glycero-alpha-D-manno-heptose. Reaction R09772.

Lutein biosynthesis, plants, lycopene => lutein (module M01040, partly present):
1) Lycopene <=> delta-Carotene. Reaction R06963.
2) delta-Carotene <=> alpha-Carotene (R06962, EC 5.5.1.19). Catalysed by lycopene beta-cyclase: A5892_12655.
3) alpha-Carotene <=> Zeinoxanthin. alpha-Carotene + 2 Reduced ferredoxin + H+ + Oxygen <=> Zeinoxanthin + 2 Oxidized ferredoxin + H2O (R07530, EC 1.14.15.24). Catalysed by beta-carotene 3-hydroxylase: A5892_12635.
4) Zeinoxanthin <=> Lutein. Reaction R07531.

GDP-Man biosynthesis, Man => GDP-Man (module M01015, partly present):
1) D-Mannose <=> D-Mannose 6-phosphate. Reaction R01326.
2) D-Mannose 6-phosphate <=> D-Mannose 1-phosphate (R01818, EC 5.4.2.8). Catalysed by phosphomannomutase / phosphoglucomutase: A5892_13730.
3) D-Mannose 1-phosphate <=> GDP-mannose. GTP + D-Mannose 1-phosphate <=> Diphosphate + GDP-mannose (R00885, EC 2.7.7.13). Catalysed by mannose-1-phosphate guanylyltransferase: cpsB (A5892_16890).

Further reactions:
3-Hydroxypropionyl-CoA <=> Propenoyl-CoA. 3-Hydroxypropionyl-CoA <=> Propenoyl-CoA + H2O (R03045, EC 4.2.1.17). Catalysed by enoyl-CoA hydratase: A5892_10425; 3-hydroxyacyl-CoA dehydrogenase / enoyl-CoA hydratase / 3-hydroxybutyryl-CoA epimerase: A5892_05420.
(3S)-Citramalyl-CoA <=> Acetyl-CoA + Pyruvate (R00237, EC 4.1.3.25). Catalysed by (S)-citramalyl-CoA lyase: A5892_04785.
Catechol <=> 2-Hydroxymuconate semialdehyde. Catechol + Oxygen <=> 2-Hydroxymuconate semialdehyde (R00816, EC 1.13.11.2). Catalysed by catechol 2,3-dioxygenase: A5892_07280.
2-Hydroxymuconate <=> gamma-Oxalocrotonate (R03966, EC 5.3.2.6). Catalysed by 4-oxalocrotonate tautomerase: A5892_13305.
4-Methylcatechol <=> 2-Hydroxy-5-methyl-cis,cis-muconic semialdehyde. 4-Methylcatechol + Oxygen <=> 2-Hydroxy-5-methyl-cis,cis-muconic semialdehyde (R05295, EC 1.13.11.2). Catalysed by catechol 2,3-dioxygenase: A5892_07280.
2-Hydroxy-5-methyl-cis,cis-muconate <=> 2-Oxo-5-methyl-cis-muconate (R05389, EC 5.3.2.6). Catalysed by 4-oxalocrotonate tautomerase: A5892_13305.
3-Oxo-OPC8-CoA <=> OPC6-CoA. OPC6-CoA + Acetyl-CoA <=> CoA + 3-Oxo-OPC8-CoA (R07891, EC 2.3.1.16). Catalysed by acetyl-CoA acyltransferase: A5892_18035.
3-Oxo-OPC6-CoA <=> OPC4-CoA. OPC4-CoA + Acetyl-CoA <=> CoA + 3-Oxo-OPC6-CoA (R07895, EC 2.3.1.16). Catalysed by acetyl-CoA acyltransferase: A5892_18035.
3-Oxo-OPC4-CoA <=> (+)-7-Isojasmonic acid CoA. (+)-7-Isojasmonic acid CoA + Acetyl-CoA <=> CoA + 3-Oxo-OPC4-CoA (R07899, EC 2.3.1.16). Catalysed by acetyl-CoA acyltransferase: A5892_18035.
2-Oxoglutarate <=> L-Glutamate. L-Glutamate + NADP+ + H2O <=> 2-Oxoglutarate + Ammonia + NADPH + H+ (R00248, EC 1.4.1.13). Catalysed by glutamate synthase (NADPH) large chain: gltB (A5892_05540); glutamate synthase (NADPH) small chain: A5892_05545.
trans-Anhydromevalonate 5-phosphate <=> Isopentenyl phosphate. trans-Anhydromevalonate 5-phosphate <=> Isopentenyl phosphate + CO2 (R12895, EC 4.1.1.126). Catalysed by flavin prenyltransferase: A5892_09570.
(5S,6S)-6-Amino-5-hydroxycyclohexa-1,3-diene-1-carboxylate <=> (1R,6S)-6-Amino-5-oxocyclohex-2-ene-1-carboxylate (R09707, EC 5.3.3.17). Catalysed by trans-2,3-dihydro-3-hydroxyanthranilate isomerase: A5892_18045.
5-Aminopentanoate <=> 5-Oxopentanoate. 5-Aminopentanoate + 2-Oxoglutarate <=> 5-Oxopentanoate + L-Glutamate (R02274, EC 2.6.1.48). Catalysed by 4-aminobutyrate aminotransferase / (S)-3-amino-2-methylpropionate transaminase / 5-aminovalerate transaminase: A5892_04800.
5-Oxopentanoate <=> Glutarate. 5-Oxopentanoate + NAD+ + H2O <=> Glutarate + NADH + H+ (R02401, EC 1.2.1.20). Catalysed by succinate-semialdehyde dehydrogenase / glutarate-semialdehyde dehydrogenase: gabD, A5892_10465, A5892_15525, A5892_18535.
Chorismate <=> Isochorismate (R01717, EC 5.4.4.2). Catalysed by isochorismate synthase: A5892_08010.
1,4-Dihydroxy-2-naphthoyl-CoA <=> 1,4-Dihydroxy-2-naphthoate. 1,4-Dihydroxy-2-naphthoyl-CoA + H2O <=> 1,4-Dihydroxy-2-naphthoate + CoA (R07262, EC 3.1.2.28). Catalysed by 1,4-dihydroxy-2-naphthoyl-CoA hydrolase: A5892_02880.
Delta1-Piperideine-2-carboxylate <=> L-Pipecolate. L-Pipecolate + NADP+ <=> Delta1-Piperideine-2-carboxylate + NADPH + H+ (R02203, EC 1.5.1.21). Catalysed by delta1-piperideine-2-carboxylate reductase: A5892_01405.
L-2-Aminoadipate <=> 2-Oxoadipate. L-2-Aminoadipate + 2-Oxoglutarate <=> 2-Oxoadipate + L-Glutamate (R01939, EC 2.6.1.39). Catalysed by 2-aminoadipate transaminase: A5892_06250.
2-Oxoadipate <=> (R)-2-Hydroxyglutarate. 2-Oxoadipate + Oxygen <=> (R)-2-Hydroxyglutarate + CO2 (R13011, EC 1.13.11.93). Catalysed by 2-oxoadipate dioxygenase/decarboxylase: A5892_04635.
Hydroxypyruvate <=> D-Glycerate. D-Glycerate + NAD+ <=> Hydroxypyruvate + NADH + H+ (R01388, EC 1.1.1.29, 1.1.1.81). Catalysed by glycerate dehydrogenase: A5892_12790; glyoxylate/hydroxypyruvate reductase: A5892_02275, A5892_04805, A5892_05600, A5892_06410.
D-Glycerate <=> 2-Phospho-D-glycerate. D-Glycerate + ATP <=> 2-Phospho-D-glycerate + ADP (R08572, EC 2.7.1.165). Catalysed by glycerate 2-kinase: A5892_18470.
2-Phosphoglycolate <=> Glycolate. 2-Phosphoglycolate + H2O <=> Glycolate + Orthophosphate (R01334, EC 3.1.3.18). Catalysed by phosphoglycolate phosphatase: A5892_11150, A5892_15910.
Glycolate + Oxygen <=> Glyoxylate + Hydrogen peroxide (R00475, EC 1.1.3.15). Catalysed by glycolate dehydrogenase FAD-binding subunit: glcE (A5892_04960); glycolate dehydrogenase iron-sulfur subunit: glcF (A5892_04955).
Glyoxylate + L-Glutamate <=> 2-Oxoglutarate + Glycine. Glycine + 2-Oxoglutarate <=> Glyoxylate + L-Glutamate (R00372, EC 2.6.1.-). Catalysed by 2-aminoadipate transaminase: A5892_06250.
Glyoxylate <=> Glycine. L-Alanine + Glyoxylate <=> Pyruvate + Glycine (R00369, EC 2.6.1.-). Catalysed by 2-aminoadipate transaminase: A5892_06250.
Hydroxypyruvate <=> D-Glycerate. D-Glycerate + NADP+ <=> Hydroxypyruvate + NADPH + H+ (R01392, EC 1.1.1.79, 1.1.1.81). Catalysed by glyoxylate/hydroxypyruvate reductase: A5892_02275, A5892_04805, A5892_05600, A5892_06410.
Uridine <=> alpha-D-Ribose 1-phosphate. Uridine + Orthophosphate <=> Uracil + alpha-D-Ribose 1-phosphate (R01876, EC 2.4.2.2). Catalysed by pyrimidine-nucleoside phosphorylase: deoA (A5892_09635); purine/pyrimidine-nucleoside phosphorylase: A5892_05040.
Demethylmenaquinol <=> Menaquinol. Demethylmenaquinol + S-Adenosyl-L-methionine <=> Menaquinol + S-Adenosyl-L-homocysteine (R09736, EC 2.1.1.163). Catalysed by demethylmenaquinone methyltransferase / 2-methoxy-6-polyprenyl-1,4-benzoquinol methylase: ubiE.
Xylitol <=> D-Xylulose. Xylitol + NAD+ <=> D-Xylulose + NADH + H+ (R01896, EC 1.1.1.9). Catalysed by D-xylulose reductase: A5892_17465.
D-Xylulose <=> D-Xylulose 5-phosphate. ATP + D-Xylulose <=> ADP + D-Xylulose 5-phosphate (R01639, EC 2.7.1.17). Catalysed by xylulokinase: A5892_17920.
trans-Cinnamate <=> cis-3-(3-Carboxyethenyl)-3,5-cyclohexadiene-1,2-diol. trans-Cinnamate + Oxygen + NADH + H+ <=> cis-3-(3-Carboxyethenyl)-3,5-cyclohexadiene-1,2-diol + NAD+ (R06783, EC 1.14.12.19). Catalysed by 3-phenylpropionate/trans-cinnamate dioxygenase ferredoxin reductase component: A5892_05565.
5-Carboxy-2-pentenoyl-CoA <=> (3S)-3-Hydroxyadipyl-CoA. 5-Carboxy-2-pentenoyl-CoA + H2O <=> (3S)-3-Hydroxyadipyl-CoA (R06942, EC 4.2.1.17). Catalysed by enoyl-CoA hydratase: A5892_10425; 3-hydroxyacyl-CoA dehydrogenase / enoyl-CoA hydratase / 3-hydroxybutyryl-CoA epimerase: A5892_05420.
(3S)-3-Hydroxyadipyl-CoA <=> 3-Oxoadipyl-CoA. (3S)-3-Hydroxyadipyl-CoA + NAD+ <=> 3-Oxoadipyl-CoA + NADH + H+ (R06941, EC 1.1.1.157, 1.1.1.35). Catalysed by 3-hydroxybutyryl-CoA dehydrogenase: A5892_00725, A5892_10430; 3-hydroxyacyl-CoA dehydrogenase / enoyl-CoA hydratase / 3-hydroxybutyryl-CoA epimerase: A5892_05420.
3-Oxoadipyl-CoA <=> Succinyl-CoA. Succinyl-CoA + Acetyl-CoA <=> CoA + 3-Oxoadipyl-CoA (R00829, EC 2.3.1.16). Catalysed by acetyl-CoA acyltransferase: A5892_18035.
Coproporphyrin III <=> Fe-coproporphyrin III. Fe-coproporphyrin III + 2 H+ <=> Coproporphyrin III + Fe2+ (R11329, EC 4.99.1.9). Catalysed by protoporphyrin/coproporphyrin ferrochelatase: hemH.
L-Leucine <=> 4-Methyl-2-oxopentanoate. L-Leucine + 2-Oxoglutarate <=> 4-Methyl-2-oxopentanoate + L-Glutamate (R01090, EC 2.6.1.42). Catalysed by branched-chain amino acid aminotransferase: A5892_05630.
D-Glyceraldehyde 3-phosphate + Pyruvate <=> 1-Deoxy-D-xylulose 5-phosphate. Pyruvate + D-Glyceraldehyde 3-phosphate <=> 1-Deoxy-D-xylulose 5-phosphate + CO2 (R05636, EC 2.2.1.7). Catalysed by 1-deoxy-D-xylulose-5-phosphate synthase: A5892_03630.
Pyruvate <=> L-Alanine. L-Alanine + 2-Oxoglutarate <=> Pyruvate + L-Glutamate (R00258, EC 2.6.1.2). Catalysed by alanine-synthesizing transaminase: A5892_15275.
N-Acetyl-L-citrulline <=> L-Citrulline. N-Acetyl-L-citrulline + H2O <=> Acetate + L-Citrulline (R09107, EC 3.5.1.16). Catalysed by acetylornithine deacetylase: A5892_03475, A5892_07565, A5892_09485.
Anthraniloyl-CoA <=> 2-Methylquinolin-4-ol. Anthraniloyl-CoA + 2 Malonyl-CoA <=> 2-Methylquinolin-4-ol + 3 CO2 + 3 CoA (R12049, EC 2.3.1.-). Catalysed by acyl carrier protein: A5892_11190.
Indoleglycerol phosphate <=> Indole. Indoleglycerol phosphate <=> Indole + D-Glyceraldehyde 3-phosphate (R02340, EC 4.2.1.20). Catalysed by tryptophan synthase alpha chain: trpA; tryptophan synthase beta chain: A5892_18375.
Acetate <=> Acetyl phosphate. ATP + Acetate <=> ADP + Acetyl phosphate (R00315, EC 2.7.2.1). Catalysed by acetate kinase: A5892_05955.
Acetate <=> Acetyl-CoA. ATP + Acetate + CoA <=> AMP + Diphosphate + Acetyl-CoA (R00235, EC 6.2.1.1). Catalysed by acetyl-CoA synthetase: A5892_16010.
L-Gulonate <=> L-Gulono-1,4-lactone. L-Gulono-1,4-lactone + H2O <=> L-Gulonate (R02933, EC 3.1.1.17). Catalysed by gluconolactonase: A5892_00950.
5,10-Methylenetetrahydrofolate <=> 5-Methyltetrahydrofolate. 5-Methyltetrahydrofolate + NAD+ <=> 5,10-Methylenetetrahydrofolate + NADH + H+ (R07168, EC 1.5.1.54). Catalysed by methylenetetrahydrofolate reductase (NADH): A5892_00540.
2-[(2-Aminoethylcarbamoyl)methyl]-2-hydroxybutanedioate <=> 2-[(L-Alanin-3-ylcarbamoyl)methyl]-3-(2-aminoethylcarbamoyl)-2-hydroxypropanoate. ATP + 2-[(2-Aminoethylcarbamoyl)methyl]-2-hydroxybutanedioate + L-2,3-Diaminopropanoate <=> AMP + Diphosphate + 2-[(L-Alanin-3-ylcarbamoyl)methyl]-3-(2-aminoethylcarbamoyl)-2-hydroxypropanoate (R12311, EC 6.3.2.55). Catalysed by 2-[(L-alanin-3-ylcarbamoyl)methyl]-3-(2-aminoethylcarbamoyl)-2-hydroxypropanoate/diaminobutyryl-citryl-ethanolamine synthase: A5892_12600.
2-[(L-Alanin-3-ylcarbamoyl)methyl]-3-(2-aminoethylcarbamoyl)-2-hydroxypropanoate <=> Staphyloferrin B. ATP + 2-[(L-Alanin-3-ylcarbamoyl)methyl]-3-(2-aminoethylcarbamoyl)-2-hydroxypropanoate + 2-Oxoglutarate <=> AMP + Diphosphate + Staphyloferrin B (R12312, EC 6.3.2.56). Catalysed by staphyloferrin B/achromobactin synthase: A5892_12590.
Thiamin monophosphate <=> Thiamine. Thiamin monophosphate + H2O <=> Thiamine + Orthophosphate (R02135, EC 3.1.3.100). Catalysed by ribosome biogenesis GTPase / thiamine phosphate phosphatase: A5892_07780.
L-Tryptophan <=> Tryptamine. L-Tryptophan <=> Tryptamine + CO2 (R00685, EC 4.1.1.105, 4.1.1.28). Catalysed by aromatic-L-amino-acid/L-tryptophan decarboxylase: A5892_19265.
2-trans,6-trans-Farnesal <=> Farnesoic acid. 2-trans,6-trans-Farnesal + NAD+ + H2O <=> Farnesoic acid + NADH + H+ (R08146, EC 1.2.1.3). Catalysed by aldehyde dehydrogenase (NAD+): A5892_01990, A5892_04860, A5892_18290.
L-Threonine <=> 2-Oxobutanoate. L-Threonine <=> 2-Oxobutanoate + Ammonia (R00996, EC 4.3.1.19). Catalysed by threonine dehydratase: A5892_03365.
L-Tyrosine <=> Tyramine. L-Tyrosine <=> Tyramine + CO2 (R00736, EC 4.1.1.28). Catalysed by aromatic-L-amino-acid/L-tryptophan decarboxylase: A5892_19265.
Ammonia <=> L-Glutamine. ATP + L-Glutamate + Ammonia <=> ADP + Orthophosphate + L-Glutamine (R00253, EC 6.3.1.2). Catalysed by glutamine synthetase: glnA (A5892_00965), A5892_08405.
L-Tyrosine <=> 3-(4-Hydroxyphenyl)pyruvate. L-Tyrosine + 2-Oxoglutarate <=> 3-(4-Hydroxyphenyl)pyruvate + L-Glutamate (R00734, EC 2.6.1.1, 2.6.1.9). Catalysed by aspartate aminotransferase: A5892_04375, A5892_07805, A5892_12400, A5892_16455; aspartate aminotransferase: A5892_10300; histidinol-phosphate aminotransferase: A5892_00465, A5892_03860, A5892_19270.
3-Oxopropanoate <=> Acetyl-CoA. 3-Oxopropanoate + CoA + NAD+ <=> Acetyl-CoA + CO2 + NADH + H+ (R00705, EC 1.2.1.18, 1.2.1.27). Catalysed by malonate-semialdehyde dehydrogenase (acetylating) / methylmalonate-semialdehyde dehydrogenase: A5892_11530.
3-Oxopropanoate <=> Acetyl-CoA. 3-Oxopropanoate + CoA + NADP+ <=> Acetyl-CoA + CO2 + NADPH + H+ (R00706, EC 1.2.1.18). Catalysed by malonate-semialdehyde dehydrogenase (acetylating) / methylmalonate-semialdehyde dehydrogenase: A5892_11530.
Reduced FMN <=> FMN. Reduced FMN + NAD+ <=> FMN + NADH + H+ (R05705, EC 1.5.1.36). Catalysed by flavin-dependent trigonelline monooxygenase, reductase component: A5892_15955.
5-Carboxymethyl-2-hydroxymuconate <=> 5-Carboxy-2-oxohept-3-enedioate (R04379, EC 5.3.3.10). Catalysed by 5-carboxymethyl-2-hydroxymuconate isomerase: A5892_17915.
D-Altronate <=> 2-Dehydro-3-deoxy-D-gluconate. D-Altronate <=> 2-Dehydro-3-deoxy-D-gluconate + H2O (R01540, EC 4.2.1.7). Catalysed by altronate hydrolase: A5892_01295.
Uracil <=> (Z)-3-Ureidoacrylate peracid. Uracil + Reduced FMN + Oxygen <=> (Z)-3-Ureidoacrylate peracid + FMN (R09936, EC 1.14.99.46). Catalysed by pyrimidine oxygenase: A5892_14200; flavin reductase: A5892_03495.
(Z)-3-Ureidoacrylate peracid <=> (Z)-3-Peroxyaminoacrylate. (Z)-3-Ureidoacrylate peracid + H2O <=> (Z)-3-Peroxyaminoacrylate + Carbamate (R09947, EC 3.5.1.110). Catalysed by ureidoacrylate peracid hydrolase: A5892_14195.
3-Aminopropanal <=> beta-Alanine. 3-Aminopropanal + NAD+ + H2O <=> beta-Alanine + NADH + H+ (R00904, EC 1.2.1.3). Catalysed by aldehyde dehydrogenase (NAD+): A5892_01990, A5892_04860, A5892_18290.
8-Amino-7-(carboxyamino)nonanoate <=> Dethiobiotin. 8-Amino-7-(carboxyamino)nonanoate + ATP <=> Dethiobiotin + ADP + Orthophosphate (R12934, EC 6.3.3.3). Catalysed by dethiobiotin synthetase: A5892_09980.
CDP-4-dehydro-6-deoxy-D-glucose <=> CDP-4-dehydro-3,6-dideoxy-D-glucose. CDP-4-dehydro-3,6-dideoxy-D-glucose + NAD+ + H2O <=> CDP-4-dehydro-6-deoxy-D-glucose + NADH + H+ (R03391, EC 1.17.1.1). Catalysed by CDP-4-dehydro-6-deoxyglucose reductase, E3: A5892_05290.
CDP-4-dehydro-6-deoxy-D-glucose <=> CDP-4-dehydro-3,6-dideoxy-D-glucose. CDP-4-dehydro-3,6-dideoxy-D-glucose + NADP+ + H2O <=> CDP-4-dehydro-6-deoxy-D-glucose + NADPH + H+ (R03392, EC 1.17.1.1). Catalysed by CDP-4-dehydro-6-deoxyglucose reductase, E3: A5892_05290.
S-Adenosyl-L-methionine <=> S-Adenosyl-L-homocysteine. S-Adenosyl-L-methionine + DNA cytosine <=> S-Adenosyl-L-homocysteine + 5-Methylcytosine in DNA (R04858, EC 2.1.1.37). Catalysed by DNA (cytosine-5)-methyltransferase 1: A5892_06990.
1D-myo-Inositol 3-phosphate <=> myo-Inositol. 1D-myo-Inositol 3-phosphate + H2O <=> myo-Inositol + Orthophosphate (R01187, EC 3.1.3.25). Catalysed by myo-inositol-1(or 4)-monophosphatase: A5892_12905, A5892_17315.
N4-Acetylaminobutanal <=> 4-Acetamidobutanoate. N4-Acetylaminobutanal + NAD+ + H2O <=> 4-Acetamidobutanoate + NADH + H+ (R05050, EC 1.2.1.3). Catalysed by aldehyde dehydrogenase (NAD+): A5892_01990, A5892_04860, A5892_18290.
5-Hydroxy-L-tryptophan <=> Serotonin. 5-Hydroxy-L-tryptophan <=> Serotonin + CO2 (R02701, EC 4.1.1.28). Catalysed by aromatic-L-amino-acid/L-tryptophan decarboxylase: A5892_19265.
3,4-Dihydroxy-L-phenylalanine <=> Dopamine. 3,4-Dihydroxy-L-phenylalanine <=> Dopamine + CO2 (R02080, EC 4.1.1.28). Catalysed by aromatic-L-amino-acid/L-tryptophan decarboxylase: A5892_19265.
cis,cis-Muconate <=> (S)-5-Oxo-2,5-dihydrofuran-2-acetate (R06989, EC 5.5.1.1). Catalysed by muconate cycloisomerase: A5892_16475.
1-Acyl-sn-glycerol 3-phosphate <=> Phosphatidate. Phosphatidate + CoA <=> 1-Acyl-sn-glycerol 3-phosphate + Acyl-CoA (R02241, EC 2.3.1.51). Catalysed by 1-acyl-sn-glycerol-3-phosphate acyltransferase: A5892_19320.
(S)-1-Pyrroline-5-carboxylate <=> L-Proline. L-Proline + NAD+ <=> (S)-1-Pyrroline-5-carboxylate + NADH + H+ (R01248, EC 1.5.1.2). Catalysed by pyrroline-5-carboxylate reductase: A5892_00040.
